AraRoot (ssbio/AraRoot), a genome-scale metabolic model of Arabidopsis thaliana: subsystems with one or two reactions
The model file names no subsystems; reactions are grouped by the subsystem or pathway that their identifiers have in BiGG, VMH, KEGG or MetaCyc, so a group may be only a fragment of its pathway.

fructan biosynthesis
1. Sucrose:sucrose 1F-beta-D-fructosyltransferase
   2 Sucrose → 1F-beta-D-Fructosylsucrose + D-Glucose  (vacuole)

2'-deoxymugineic acid phytosiderophore biosynthesis
1. S-adenosyl-L-methionine:S-adenosyl-L-methionine
   3 S-Adenosyl-L-methionine → Nicotianamine + 3 5-Methylthioadenosine  (cytosol)
   Genes: NAS3 or NAS4 or NAS1 or NAS2

NAD/NADH phosphorylation and dephosphorylation
1. ATP:NADH 2'-phosphotransferase
   NADH + ATP → NADPH + ADP  (mitochondrion)

pyruvate fermentation to acetate and lactate I
1. pyruvate:NAD+ 2-oxidoreductase (CoA-acetylating)
   NAD + CoA + Pyruvate → H+ + NADH + CO2 + Acetyl-CoA  (mitochondrion)
2. pyruvate:NAD+ 2-oxidoreductase (CoA-acetylating)
   NAD + CoA + Pyruvate → H+ + NADH + CO2 + Acetyl-CoA  (compartment p)

pyruvate fermentation to ethanol II
1. Pyruvate carboxy-lyase
   Pyruvate → CO2 + Acetaldehyde  (cytosol)
   Genes: AT4G33070 or AT5G01320 or PDC3 or PDC2

superoxide radicals degradation
1. Superoxide:superoxide oxidoreductase
   2 H+ + 2 O2- → O2 + H2O2  (cytosol)
   Genes: CSD1 or CSD2 or MSD1 or AT3G56350 or FSD1 or CSD3 or FSD3 or FSD2
2. Superoxide:superoxide oxidoreductase
   2 H+ + 2 O2- → O2 + H2O2  (mitochondrion)
   Genes: CSD1 or CSD2 or MSD1 or AT3G56350 or FSD1 or CSD3 or FSD3 or FSD2

glucose and glucose-1-phosphate degradation
1. D-Glucose-1-phosphate phosphohydrolase
   H2O + Glucose-1-phosphate → Phosphate + D-Glucose  (compartment p)

D-Alanine metabolism
1. L-Alanine racemase
   L-Alanine ⇌ D-Alanine  (cytosol)

Carbon fixation pathways in prokaryotes
1. Succinate:(acceptor) oxidoreductase
   FAD + Succinate ⇌ Fumarate + FADH2  (mitochondrion)

superpathway of chorismate metabolism
1. GTP 7,8-8,9-dihydrolase
   H2O + GTP → Formate + 7,8-Dihydroneopterin 3'-triphosphate  (compartment p)
   Genes: AT3G07270

S-methyl-L-methionine cycle
1. S-Adenosyl-L-methionine:L-methionine S-methyltransferase
   L-Methionine + S-Adenosyl-L-methionine → S-Methyl-L-methionine + S-Adenosyl-homocysteine  (cytosol)
   Genes: MMT

L-proline biosynthesis II (from arginine)
1. L-Citrulline N5-carbamoyldihydrolase
   H2O + Citrulline → NH3 + CO2 + Ornithine  (mitochondrion)

hydrogen oxidation II (aerobic, NAD)
1. Hydrogen:NAD+ oxidoreductase
   H+ + NADH → NAD + H2  (compartment p)

pentose phosphate pathway (oxidative branch) I
1. D-Glucose-6-phosphate:NADP+ 1-oxoreductase
   NADP + D-glucose-6-phosphate → H+ + NADPH + 6-phospho-D-glucono-1-5-lactone  (compartment p)
   Genes: G6PD4 or G6PD3 or G6PD5 or G6PD2 or G6PD1 or G6PD6

trehalose biosynthesis I
1. UDPglucose:D-glucose-6-phosphate 1-alpha-D-glucosyltransferase
   D-glucose-6-phosphate + UDP-glucose → Trehalose 6-phosphate + UDP  (cytosol)
   Genes: TPS7 or TPS2 or TPS3 or TPS9 or TPS10 or ATTPS6 or TPS8 or TPS1 or TPS11 or TPS5 or TPS4

sorbitol biosynthesis II
1. D-Glucose:D-fructose oxidoreductase
   D-Fructose + D-Glucose → Gluconolactone + Sorbitol  (cytosol)

beta-alanine biosynthesis II
1. Propanoate:CoA ligase (AMP-forming)
   CoA + Propionate + ATP → Propionyl-CoA + PPi + AMP  (compartment x)
   Genes: AAE7 or ACS

L-valine degradation I
1. 3-Methyl-2-oxobutanoate:NAD+ oxidoreductase
   NAD + CoA + 3-Methyl-2-oxobutanoate → H+ + NADH + CO2 + Isobutyryl-CoA  (mitochondrion)

Synthesis and degradation of ketone bodies
1. (S)-3-Hydroxy-3-methylglutaryl-CoA acetoacetate-lyase
   HMG-CoA ⇌ Acetoacetate + Acetyl-CoA  (mitochondrion)
   Genes: AT2G26800
2. (S)-3-Hydroxy-3-methylglutaryl-CoA acetoacetyl-CoA-lyase
   Acetoacetyl-CoA + H2O + Acetyl-CoA → CoA + HMG-CoA  (cytosol)
   Genes: HMGS

Biosynthesis of siderophore group nonribosomal peptides
1. 2,3-dihydro-2,3-dihydroxybenzoate:NAD+ oxidoreductase
   NAD + 2,3-Dihydroxy-2,3-dihydrobenzoate → H+ + NADH + 2,3-Dihydroxybenzoate  (compartment p)

superpathway of (Kdo)2-lipid A biosynthesis
1. D-Arabinose-5-phosphate ketol-isomerase
   D-Arabinose5-phosphate ⇌ D-Ribulose5-phosphate  (cytosol)
   Genes: SETH3

D-arabinose degradation II
1. D-Arabinose ketol-isomerase
   D-Arabinose ⇌ D-Ribulose  (cytosol)

4-hydroxyphenylacetate degradation
1. rxn02882
   H2O + 2-Oxohept-3-enedioate ⇌ 4-Hydroxy-2-ketopimelate  (compartment p)
2. 4-hydroxy-2-oxo-heptandioate succinate semialdehyde-lyase
   4-Hydroxy-2-ketopimelate → Pyruvate + 4-Oxobutanoate  (compartment p)

L-leucine degradation I
1. 4-Methyl-2-oxopentanoate:NAD+ oxidoreductase
   NAD + CoA + 4MOP → H+ + NADH + CO2 + Isovaleryl-CoA  (mitochondrion)

mannitol biosynthesis
1. D-mannitol-1-phosphate:NADP+ 6-oxidoreductase
   1-O-phosphonato-D-mannitol + NADP ⇌ D-mannose-6-phosphate + NADPH + H+  (cytosol)

sedoheptulose bisphosphate bypass
1. ATP:Sedoheptulose 7-phosphate 1-phosphotransferase
   Sedoheptulose 1,7-bisphosphate + ADP ⇌ Sedoheptulose7-phosphate + ATP  (cytosol)
   Genes: PFK5 or PFK3 or PFK1 or PFK6 or PFK2 or PFK7 or PFK4

superpathway of purines degradation in plants
1. Guanosine aminohydrolase
   H2O + Guanosine ⇌ NH3 + Xanthosine  (cytosol)

L-lysine biosynthesis I
1. L-Aspartate-4-semialdehyde hydro-lyase (adding pyruvate and
   Pyruvate + L-Aspartate4-semialdehyde → 2 H2O + Dihydrodipicolinate  (compartment p)
   Genes: DHDPS2
2. L-Aspartate-4-semialdehyde hydro-lyase (adding pyruvate and
   L-Aspartate4-semialdehyde + Pyruvate → Dihydrodipicolinate + 2 H2O + H+  (cytosol)
   Genes: DHDPS2

Isoquinoline alkaloid biosynthesis
1. Monophenol,L-dopa:oxygen oxidoreductase
   H+ + NADH + O2 + Tyramine → H2O + NAD + Dopamine  (cytosol)
2. Monophenol,L-dopa:oxygen oxidoreductase
   H+ + NADH + O2 + Tyramine → H2O + NAD + Dopamine  (compartment p)

itaconate degradation
1. Itaconate:CoA ligase (IDP-forming)
   CoA + Itaconate + GTP → Itaconyl-CoA + Phosphate + GDP  (mitochondrion)
   Genes: AT2G20420 or AT5G08300 or AT5G23250

Phosphonate and phosphinate metabolism
1. CTP:ethanolamine-phosphate cytidylyltransferase
   Ciliatine + CTP → CMPciliatine + PPi  (compartment x)
   Genes: PECT1
2. CTP:ethanolamine-phosphate cytidylyltransferase
   Ciliatine + CTP → CMPciliatine + PPi  (cytosol)
   Genes: PECT1

Stilbenoid, diarylheptanoid and gingerol biosynthesis
1. rxn02968
   Resveratrol → Piceatannol  (compartment p)

Steroid hormone biosynthesis
1. rxn03260
   S-Adenosyl-L-methionine + 2-Hydroxyestradiol-17beta → S-Adenosyl-homocysteine + 2-Methoxyestradiol-17beta  (compartment p)
2. rxn02448
   DHA + NADPH + O2 + H+ → 16alpha-Hydroxydehydroepiandrosterone + H2O + NADP  (cytosol)
   Genes: PDS3

lactose degradation II
1. 3-Ketolactose galactohydrolase
   H2O + 3-Ketolactose ⇌ beta-D-Glucose + 3-Keto-beta-D-galactose  (cytosol)

Ethylbenzene degradation
1. Benzoyl acetate: CoA ligase
   ATP + CoA + Benzoyl acetate ⇌ AMP + Benzoyl acetyl-CoA + PPi  (compartment x)
2. rxn03796
   CoA + Benzoyl acetyl-CoA ⇌ Acetyl-CoA + Benzoyl-CoA  (compartment x)
   Genes: PKT4 or PKT3 or KAT5

anaerobic aromatic compound degradation (Thauera aromatica)
1. rxn03872
   H2O + 6-Oxo-2-hydroxycyclohexane-1-carboxyl-CoA → 3-Hydroxypimelyl-CoA  (compartment p)

L-leucine degradation III
1. 3-Methylbutanol:NAD(P) oxidoreductase
   H+ + NADH + 3-Methylbutanal → NAD + Isoamyl alcohol  (compartment p)

N-Glycan biosynthesis
1. R05973_c
   Man-beta1->4GlcNAc-beta1->4GlcNAc-PP-Dol + GDP-mannose ⇌ Man-alpha1->3Man-beta1->4GlcNAc-beta1->4GlcNAc-PP-Dol + GDP  (mitochondrion)
2. R05973_c
   Man-beta1->4GlcNAc-beta1->4GlcNAc-PP-Dol + GDP-mannose ⇌ Man-alpha1->3Man-beta1->4GlcNAc-beta1->4GlcNAc-PP-Dol + GDP  (compartment x)

superpathway of ergosterol biosynthesis I
1. Squalene synthase
   H+ + NADPH + 2 Farnesyldiphosphate → NADP + 2 PPi + Supraene  (compartment p)

Anthocyanin biosynthesis
1. UDP-glucose:anthocyanidin 3-O-D-glucosyltransferase
   UDP-glucose + Pelargonidin → UDP + Pelargonidin 3-glucoside  (cytosol)
2. UDP-glucose:anthocyanidin 3-O-D-glucosyltransferase
   UDP-glucose + IdB 1027 → UDP + Cyanidin 3-O-glucoside  (cytosol)

Isoflavonoid biosynthesis
1. vestitone:NADP+ oxidoreductase
   H+ + NADPH + 2'-Hydroformononetin ⇌ NADP + Vestitone  (cytosol)

superpathway of purine nucleotides de novo biosynthesis II
1. glycinamide ribonucleotide transformylase
   GAR + ATP + Formate → N-Formyl-GAR + Phosphate + ADP  (compartment p)

Metabolism of xenobiotics by cytochrome P450
1. beta-Naphthol, NADPH:oxygen oxidoreductase (RH-hydroxylating or
   H+ + O2 + NADPH + 2-Naphthol ⇌ H2O + NADP + 1,2-Naphthalenediol  (compartment p)

mannitol degradation II
1. mannitol:NAD+ 1-oxidoreductase
   NAD + D-Mannitol ⇌ H+ + NADH + D-Mannose  (cytosol)

UREA CYCLE
1. rxn07456
   NH3 + H2CO3 + 2 ATP ⇌ Carbamoylphosphate + Phosphate + 2 ADP  (compartment p)
   Genes: CARB or CARA

superpathway of cytosolic glycolysis (plants), pyruvate dehydrogenase and TCA cycle
1. 2-Oxogluterate dehydrogenase
   NAD + CoA + 2-Oxoglutarate → H+ + NADH + CO2 + Succinyl-CoA  (mitochondrion)
2. 2-Oxogluterate dehydrogenase
   NAD + CoA + 2-Oxoglutarate → H+ + NADH + CO2 + Succinyl-CoA  (compartment p)

Cutin, suberine and wax biosynthesis
1. docosanoate,NADPH:oxygen oxidoreductase (22-hydroxylating)
   Docosanoate + NADPH + O2 + H+ ⇌ 16-hydroxy docosanoate + NADP + H2O  (cytosol)

ascorbate glutathione cycle
1. L-ascorbate peroxidase
   H2O2 + 2 L-Ascorbate → 2 H2O + 2 Monodehydroascorbate  (compartment x)
   Genes: APX1 or TAPX or APX2 or SAPX or APX6 or APX3 or APX5

polymethylated kaempferol biosynthesis
1. S-Adenosyl-L-methionine:3,5,7,3',4'-pentahydroxyfavone
   3,4',5,7-Tetrahydroxyflavone + S-Adenosyl-L-methionine → 3-Methoxyapigenin + S-Adenosyl-homocysteine  (cytosol)
   Genes: OMT1

Glycosphingolipid biosynthesis - globo series
1. R05961[R,c,GS1]
   CD77 + H2O ⇌ alpha-D-Galactose + LacCer  (cytosol)
   Genes: AT3G56310
2. galactoside 2-alpha-L-fucosyltransferase / xyloglucan alpha-(1,2)-fucosyltransferase (FUT1) (FT1)
   (Gal)3 (GalNAc)1 (Glc)1 (Cer)1 + GDP-L-fucose ⇌ (Gal)3 (GalNAc)1 (Glc)1 (LFuc)1 (Cer)1 + GDP  (cytosol)
   Genes: FT1

Glycosaminoglycan degradation
1. R07816_c
   (GlcA)2(GlcNAc)2(S)2 + H2O → (GlcA)2(GlcNAc)1(S)2 + N-Acetyl-D-glucosamine  (cytosol)
   Genes: CYL1